One subsystem of Path2Models BMID000000141568, a genome-scale metabolic model of Gluconacetobacter diazotrophicus (strain ATCC 49037 / DSM 5601 / PAl5): 26 reactions and 41 genes.
The model assigns no subsystems; reactions are grouped by the KEGG pathway of their KEGG reaction, so a group may be only a fragment of its pathway. Arrows are two-way because the pipeline did not curate directions.

reaction | equation | compartment | EC | gene rule | PMID
oxalosuccinate carboxy-lyase (2-oxoglutarate-forming) | H(+) + oxalatosuccinate(3-) ⇌ CO(2) + 2-oxoglutarate | intracellular | 1.1.1.41, 1.1.1.42, 4.1.1.- | GDI_0904 or GDI_1991 or MetaCyc_GJPS_915_MONOMER or MetaCyc_GJPS_2028_MONOMER | -
R00621 | 2 H(+) + 2-oxoglutarate + Thiamine diphosphate ⇌ CO(2) + 3-Carboxy-1-hydroxypropyl-ThPP | intracellular | 1.2.4.2 | GDI_1416 or GDI_1417 or GDI_1418 or GDI_1942 | -
R03316 | [Dihydrolipoyllysine-residue succinyltransferase] S-succinyldihydrolipoyllysine + Thiamine diphosphate ⇌ 3-Carboxy-1-hydroxypropyl-ThPP + Enzyme N6-(lipoyl)lysine | intracellular | 1.2.4.2 | GDI_1416 or GDI_1417 or GDI_1418 or GDI_1942 | -
R03270 | H(+) + [Dihydrolipoyllysine-residue acetyltransferase] S-acetyldihydrolipoyllysine + Thiamine diphosphate ⇌ 2-Hydroxyethyl-ThPP + Enzyme N6-(lipoyl)lysine | intracellular | 1.2.4.1 | GDI_1721 or GDI_1722 or GDI_1939 or GDI_1940 or GDI_2504 or GDI_1418 or GDI_1720 or GDI_1941 or GDI_1942 | -
pyruvate:thiamin diphosphate acetaldehydetransferase (decarboxylating) | H(+) + H(+) + pyruvate + Thiamine diphosphate ⇌ CO(2) + 2-Hydroxyethyl-ThPP | intracellular | 1.2.4.1, 2.2.1.6, 4.1.1.1 | GDI_1721 or GDI_1722 or GDI_1939 or GDI_1940 or GDI_2504 or GDI_0022 or GDI_0023 or GDI_2731 or GDI_1418 or GDI_1720 or GDI_1941 or GDI_1942 or MetaCyc_GJPS_178_MONOMER or MetaCyc_GJPS_1753_MONOMER or MetaCyc_GJPS_1754_MONOMER or MetaCyc_GJPS_1976_MONOMER or MetaCyc_GJPS_1977_MONOMER | -
ATP:oxaloacetate carboxy-lyase (transphosphorylating;phosphoenolpyruvate-forming) | CO(2) + ADP + phosphoenolpyruvate ⇌ ATP + oxaloacetate | intracellular | 4.1.1.49 | GDI_0610 or GDI_3062 or MetaCyc_GJPS_618_MONOMER or MetaCyc_GJPS_3115_MONOMER | -
acetyl-CoA:oxaloacetate C-acetyltransferase (thioester-hydrolysing) | H2O + acetyl-CoA(4-) + oxaloacetate ⇌ H(+) + CoA + citrate | intracellular | 2.3.3.1, 2.3.3.3, 4.1.3.7 | GDI_1830 or MetaCyc_GJPS_1864_MONOMER | -
citrate hydro-lyase (cis-aconitate-forming) | H2O + cis-aconitate(3-) ⇌ citrate | intracellular | 4.2.1.3, 4.2.1.4 | GDI_1355 or MetaCyc_GJPS_1378_MONOMER | -
acetyl-CoA:oxaloacetate C-acetyltransferase [(pro-S)-carboxymethyl-forming, ADP-phosphorylating] | CoA + citrate + ATP ⇌ acetyl-CoA(4-) + oxaloacetate + ADP + phosphate | intracellular | 2.3.3.8, 4.1.3.6 | GDI_1830 | -
acetyl-CoA:enzyme N6-(dihydrolipoyl)lysine S-acetyltransferase | dihydrolipoylprotein + acetyl-CoA(4-) ⇌ CoA + [Dihydrolipoyllysine-residue acetyltransferase] S-acetyldihydrolipoyllysine | intracellular | 2.3.1.12 | GDI_1720 or GDI_1941 or GDI_1418 or GDI_1721 or GDI_1722 or GDI_1939 or GDI_1940 or GDI_1942 or GDI_2504 | -
pyruvate:ferredoxin 2-oxidoreductase (CoA-acetylating) | H(+) + CO(2) + reduced ferredoxin + acetyl-CoA(4-) ⇌ CoA + oxidized ferredoxin + pyruvate | intracellular | 1.2.7.-, 1.2.7.1 | GDI_1418 or GDI_1720 or GDI_1721 or GDI_1722 or GDI_1939 or GDI_1940 or GDI_1941 or GDI_1942 or GDI_2504 | -
2-oxoglutarate:ferredoxin oxidoreductase (decarboxylating) | 2 H(+) + CO(2) + 2 reduced ferredoxin + succinyl-CoA(5-) ⇌ CoA + 2 oxidized ferredoxin + 2-oxoglutarate | intracellular | 1.2.7.3 | GDI_1416 or GDI_1417 or GDI_1418 or GDI_1942 | -
Isocitrate:NAD+ oxidoreductase (decarboxylating) | NAD(+) + isocitrate(3-) ⇌ NADH(2-) + CO(2) + 2-oxoglutarate | intracellular | 1.1.1.286, 1.1.1.41 | GDI_1991 or GDI_0904 | -
GTP:oxaloacetate carboxy-lyase (adding GTP;phosphoenolpyruvate-forming) | H(+) + oxaloacetate + GTP ⇌ CO(2) + GDP(2-) + phosphoenolpyruvate | intracellular | 4.1.1.32 | GDI_0610 or GDI_3062 or MetaCyc_GJPS_618_MONOMER or MetaCyc_GJPS_3115_MONOMER | -
ITP:oxaloacetate carboxy-lyase (adding ITP; phosphoenolpyruvate-forming) | H(+) + CO(2) + phosphoenolpyruvate + IDP ⇌ ITP(3-) + oxaloacetate | intracellular | 4.1.1.32, 4.1.1.49 | GDI_0610 or GDI_3062 | -
Succinate:CoA ligase (IDP-forming) | H(+) + phosphate + IDP + succinyl-CoA(5-) ⇌ CoA + succinate(2-) + ITP(3-) | intracellular | 6.2.1.4 | GDI_2951 or GDI_2952 | -
Succinate:CoA ligase (ADP-forming) | ADP + phosphate + succinyl-CoA(5-) ⇌ CoA + succinate(2-) + ATP | intracellular | 6.2.1.4, 6.2.1.5 | GDI_2951 or GDI_2952 | -
Succinate:CoA ligase (GDP-forming) | H(+) + CoA + succinate(2-) + GTP ⇌ GDP(2-) + phosphate + succinyl-CoA(5-) | intracellular | 6.2.1.4 | GDI_2951 or GDI_2952 | -
succinyl-CoA:enzyme N6-(dihydrolipoyl)lysine S-succinyltransferase | dihydrolipoylprotein + succinyl-CoA(5-) ⇌ CoA + [Dihydrolipoyllysine-residue succinyltransferase] S-succinyldihydrolipoyllysine | intracellular | 2.3.1.61 | GDI_1417 or GDI_1416 or GDI_1418 or GDI_1942 | -
Succinate:ubiquinone oxidoreductase | succinate(2-) + Ubiquinone ⇌ Ubiquinol + fumarate(2-) | intracellular | 1.3.5.1 | GDI_1403 or GDI_1404 or GDI_1405 or GDI_1406 | -
(S)-malate hydro-lyase (fumarate-forming) | H2O + fumarate(2-) ⇌ (S)-malate | intracellular | 4.2.1.2 | GDI_0852 or GDI_0870 or MetaCyc_GJPS_863_MONOMER | -
(S)-malate:NAD+ oxidoreductase | H(+) + NADH(2-) + oxaloacetate ⇌ NAD(+) + (S)-malate | intracellular | 1.1.1.299, 1.1.1.37, 1.1.1.38 | - | -
enzyme N6-(dihydrolipoyl)lysine:NAD+ oxidoreductase | H(+) + NADH(2-) + Enzyme N6-(lipoyl)lysine ⇌ dihydrolipoylprotein + NAD(+) | intracellular | 1.8.1.4 | GDI_1418 or GDI_1942 or GDI_1416 or GDI_1417 or GDI_1720 or GDI_1721 or GDI_1722 or GDI_1939 or GDI_1940 or GDI_1941 or GDI_2504 | -
Pyruvate:carbon-dioxide ligase (ADP-forming) | pyruvate + ATP + bicarbonate ⇌ H(+) + oxaloacetate + ADP + phosphate | intracellular | 6.4.1.1 | MetaCyc_GJPS_1370_MONOMER | -
Isocitrate:NADP+ oxidoreductase | H(+) + oxalatosuccinate(3-) + NADPH ⇌ NADP(+) + isocitrate(3-) | intracellular | 1.1.1.42 | GDI_0904 or GDI_1991 | -
isocitrate hydro-lyase (cis-aconitate-forming) | H2O + cis-aconitate(3-) ⇌ isocitrate(3-) | intracellular | 4.2.1.3 | GDI_1355 | -

Genes: GDI_1721, GDI_1722, GDI_1939, GDI_1940, GDI_2504, GDI_0022, GDI_0023, GDI_2731, GDI_1418, GDI_1720, GDI_1941, GDI_1942, MetaCyc_GJPS_178_MONOMER, MetaCyc_GJPS_1753_MONOMER, MetaCyc_GJPS_1754_MONOMER, MetaCyc_GJPS_1976_MONOMER, MetaCyc_GJPS_1977_MONOMER, GDI_1416, GDI_1417, GDI_0610, GDI_3062, MetaCyc_GJPS_618_MONOMER, MetaCyc_GJPS_3115_MONOMER, GDI_2951, GDI_2952, GDI_0904, GDI_1991, MetaCyc_GJPS_915_MONOMER, MetaCyc_GJPS_2028_MONOMER, GDI_0852, GDI_0870, MetaCyc_GJPS_863_MONOMER, GDI_1355, MetaCyc_GJPS_1378_MONOMER, GDI_1830, MetaCyc_GJPS_1864_MONOMER, GDI_1403, GDI_1404, GDI_1405, GDI_1406, MetaCyc_GJPS_1370_MONOMER

Subsystem: Citrate cycle (TCA cycle)